242750.0 (lanl/friendlyNets): Arginine and proline metabolism
Organism: Hallella bergensis
18 reactions and 13 genes.
The model file names no subsystems; reactions are grouped by the subsystem or pathway that their identifiers have in BiGG, VMH, KEGG or MetaCyc, so a group may be only a fragment of its pathway.

1. ATP:L-glutamate 5-phosphotransferase (rxn00179_c0), EC 2.7.2.11
   L-Glutamate + ATP => L-Glutamyl 5-phosphate + ADP  (cytosol)
   Genes: EFA43106.1

2. L-glutamate-5-semialdehyde:NADP+ 5-oxidoreductase (phosphorylating) (rxn02373_c0), EC 1.2.1.41
   NADPH + H+ + L-Glutamyl 5-phosphate => L-Glutamate5-semialdehyde + NADP + Phosphate  (cytosol)
   Genes: EFA43105.1

3. L-glutamate 5-semialdehyde dehydratase (spontaneous) (rxn02374_c0)
   L-Glutamate5-semialdehyde => H2O + H+ + 1-Pyrroline-5-carboxylate  (cytosol)

4. L-Proline:NADP+ 5-oxidoreductase (rxn00931_c0), EC 1.5.1.2
   NADP + L-Proline <=> 1-Pyrroline-5-carboxylate + NADPH + 2 H+  (cytosol)
   Genes: EFA43109.1

5. L-Proline:NAD+ 5-oxidoreductase (rxn00929_c0), EC 1.5.1.2
   NAD + L-Proline <=> NADH + 2 H+ + 1-Pyrroline-5-carboxylate  (cytosol)
   Genes: EFA43109.1

6. L-Ornithine:2-oxo-acid aminotransferase (rxn00467_c0), EC 2.6.1.13
   L-Glutamate + L-Glutamate5-semialdehyde => 2-Oxoglutarate + Ornithine  (cytosol)

7. L-ornithine carboxy-lyase (putrescine-forming) (rxn00470_c0), EC 4.1.1.17
   Ornithine + H+ => CO2 + Putrescine  (cytosol)

8. carboxyspermidine:NADP+ oxidoreductase (rxn15947_c0), EC 1.5.1.-, 1.5.1.43
   NADPH + H+ + Putrescine + L-Aspartate4-semialdehyde <=> H2O + NADP + (2S)-2-amino-5-[(3-aminopropyl)amino]pentanoate  (cytosol)
   Genes: EFA44298.1

9. carboxyspermidine carboxy-lyase (spermidine-forming) (rxn15949_c0), EC 4.1.1.-, 4.1.1.96
   (2S)-2-amino-5-[(3-aminopropyl)amino]pentanoate + H+ => Spermidine + CO2  (cytosol)
   Genes: EFA43599.1

10. Carbamoyl-phosphate:L-ornithine carbamoyltransferase (rxn01019_c0), EC 2.1.3.3
   Ornithine + Carbamoylphosphate => Phosphate + H+ + Citrulline  (cytosol)

11. Acetyl-CoA:L-glutamate N-acetyltransferase (rxn00192_c0), EC 2.3.1.1
   Acetyl-CoA + L-Glutamate => N-Acetyl-L-glutamate + CoA + H+  (cytosol)
   Genes: EFA43090.1

12. Creatinine iminohydrolase (rxn02090_c0), EC 3.5.4.1, 3.5.4.21
   Creatinine + H2O + H+ <=> N-Methylhydantoin + NH3  (cytosol)
   Genes: EFA44533.1

13. carbamoyl-phosphate:N2-succinyl-L-ornithine carbamoyltransferase (rxn14372_c0), EC 2.1.3.11
   Carbamoylphosphate + N2-Succinyl-L-ornithine + H+ => N-Succinyl-L-citrulline + Phosphate  (cytosol)
   Genes: EFA43104.1

14. 4-Guanidinobutanamide amidohydrolase (rxn02275_c0), EC 3.5.1.4
   4-Guanidinobutanamide + H2O => 4-Guanidinobutanoate + NH3  (cytosol)
   Genes: EFA43749.1

15. L-arginine carboxy-lyase (agmatine-forming) (rxn00405_c0), EC 4.1.1.19
   L-Arginine + H+ => Agmatine + CO2  (cytosol)
   Genes: EFA45160.1

16. Agmatine iminohydrolase (rxn01029_c0), EC 3.5.3.12
   H2O + Agmatine => NH3 + N-Carbamoylputrescine  (cytosol)
   Genes: EFA43440.1

17. N-Carbamoylputrescine amidohydrolase (rxn00853_c0), EC 3.5.1.53
   N-Carbamoylputrescine + H2O + 2 H+ => Putrescine + CO2 + NH3  (cytosol)
   Genes: EFA43441.1

18. N-acetyl-L-glutamate-5-semialdehyde:NADP+ 5-oxidoreductase (phosphrylating) (rxn02465_c0), EC 1.2.1.38
   n-acetylglutamyl-phosphate + NADPH + H+ => 2-Acetamido-5-oxopentanoate + NADP + Phosphate  (cytosol)
   Genes: EFA43111.1